1428.0 (lanl/friendlyNets): Starch and sucrose metabolism
Organism: Bacillus thuringiensis
5 reactions and 6 genes.
The model file names no subsystems; reactions are grouped by the subsystem or pathway that their identifiers have in BiGG, VMH, KEGG or MetaCyc, so a group may be only a fragment of its pathway.

1. maltose glucohydrolase, EC 3.2.1.20
   Maltose + H2O => 2 D-Glucose  (cytosol)
   Genes: WP_001044708.1

2. Maltose:phosphate 1-beta-D-glucosyltransferase, EC 2.4.1.8
   Phosphate + Maltose <=> beta-D-Glucose 1-phosphate + D-Glucose  (cytosol)
   Genes: WP_000494092.1

3. alpha,alpha-Trehalose-6-phosphate phosphoglucohydrolase, EC 3.2.1.122, 3.2.1.93
   Trehalose 6-phosphate + H2O <=> D-glucose-6-phosphate + D-Glucose  (cytosol)
   Genes: WP_000656109.1

4. ATP:alpha-D-glucose-1-phosphate adenylyltransferase, EC 2.7.7.27
   ATP + Glucose-1-phosphate => ADPglucose + PPi  (cytosol)
   Genes: WP_000057602.1 and WP_000504151.1

5. CTP:alpha-D-glucose-1-phosphate cytidylyltransferase, EC 2.7.7.33
   CTP + Glucose-1-phosphate => PPi + CDP-glucose  (cytosol)
   Genes: WP_000864426.1

Genes: WP_001044708.1, WP_000057602.1, WP_000504151.1, WP_000494092.1, WP_000656109.1, WP_000864426.1